A KEGG organism pathway
Organism: Lacticaseibacillus paracasei BL23 (Prokaryotes > Bacteria > Bacilli > Lacticaseibacillus) (part 1 of 2)
Derived from the reference map by orthology, which does not show that the pathway is active here.

[Reaction sequence 1]
1) 5-Phospho-alpha-D-ribose 1-diphosphate <=> 1-(5-Phospho-D-ribosyl)-ATP. 1-(5-Phospho-D-ribosyl)-ATP + Diphosphate <=> ATP + 5-Phospho-alpha-D-ribose 1-diphosphate (R01071, EC 2.4.2.17). Catalysed by ATP phosphoribosyltransferase: hisG (LCABL_16560); ATP phosphoribosyltransferase regulatory subunit: hisZ (LCABL_16570).
2) 1-(5-Phospho-D-ribosyl)-ATP <=> Phosphoribosyl-AMP. 1-(5-Phospho-D-ribosyl)-ATP + H2O <=> Phosphoribosyl-AMP + Diphosphate (R04035, EC 3.6.1.31). Catalysed by phosphoribosyl-ATP pyrophosphohydrolase: hisE (LCABL_16490).
3) Phosphoribosyl-AMP <=> 5-(5-Phospho-D-ribosylaminoformimino)-1-(5-phosphoribosyl)-imidazole-4-carboxamide. Phosphoribosyl-AMP + H2O <=> 5-(5-Phospho-D-ribosylaminoformimino)-1-(5-phosphoribosyl)-imidazole-4-carboxamide (R04037, EC 3.5.4.19). Catalysed by phosphoribosyl-AMP cyclohydrolase: hisI (LCABL_16500).
4) 5-(5-Phospho-D-ribosylaminoformimino)-1-(5-phosphoribosyl)-imidazole-4-carboxamide <=> N-(5'-Phospho-D-1'-ribulosylformimino)-5-amino-1-(5''-phospho-D-ribosyl)-4-imidazolecarboxamide (R04640, EC 5.3.1.16). Catalysed by phosphoribosylformimino-5-aminoimidazole carboxamide ribotide isomerase: hisA (LCABL_16520).
5) N-(5'-Phospho-D-1'-ribulosylformimino)-5-amino-1-(5''-phospho-D-ribosyl)-4-imidazolecarboxamide <=> D-erythro-1-(Imidazol-4-yl)glycerol 3-phosphate. N-(5'-Phospho-D-1'-ribulosylformimino)-5-amino-1-(5''-phospho-D-ribosyl)-4-imidazolecarboxamide + L-Glutamine <=> D-erythro-1-(Imidazol-4-yl)glycerol 3-phosphate + 1-(5'-Phosphoribosyl)-5-amino-4-imidazolecarboxamide + L-Glutamate (R04558, EC 4.3.2.10). Catalysed by imidazole glycerol-phosphate synthase subunit HisF: hisF (LCABL_16510); imidazole glycerol-phosphate synthase subunit HisH: hisH (LCABL_16530).
6) D-erythro-1-(Imidazol-4-yl)glycerol 3-phosphate <=> 3-(Imidazol-4-yl)-2-oxopropyl phosphate. D-erythro-1-(Imidazol-4-yl)glycerol 3-phosphate <=> 3-(Imidazol-4-yl)-2-oxopropyl phosphate + H2O (R03457, EC 4.2.1.19). Catalysed by imidazoleglycerol-phosphate dehydratase: hisB (LCABL_16540).
7) 3-(Imidazol-4-yl)-2-oxopropyl phosphate <=> L-Histidinol phosphate. L-Histidinol phosphate + 2-Oxoglutarate <=> 3-(Imidazol-4-yl)-2-oxopropyl phosphate + L-Glutamate (R03243, EC 2.6.1.9). Catalysed by histidinol-phosphate aminotransferase: hisC (LCABL_16480), hisC (LCABL_16580).
8) L-Histidinol phosphate <=> L-Histidinol. L-Histidinol phosphate + H2O <=> L-Histidinol + Orthophosphate (R03013, EC 3.1.3.15). Catalysed by histidinol-phosphatase (PHP family): hisK (LCABL_14250).
9) L-Histidinol <=> L-Histidinal. L-Histidinol + NAD+ <=> L-Histidinal + NADH + H+ (R03012, EC 1.1.1.23). Catalysed by histidinol dehydrogenase: hisD (LCABL_16550).
10) L-Histidinal <=> L-Histidine. L-Histidinal + H2O + NAD+ <=> L-Histidine + NADH + H+ (R01163, EC 1.1.1.23). Catalysed by histidinol dehydrogenase: hisD.

[Reaction sequence 2]
1) L-Aspartate <=> 4-Phospho-L-aspartate. ATP + L-Aspartate <=> ADP + 4-Phospho-L-aspartate (R00480, EC 2.7.2.4). Catalysed by aspartate kinase: thrA (LCABL_01010), apk (LCABL_23340).
2) 4-Phospho-L-aspartate <=> L-Aspartate 4-semialdehyde. L-Aspartate 4-semialdehyde + Orthophosphate + NADP+ <=> 4-Phospho-L-aspartate + NADPH + H+ (R02291, EC 1.2.1.11). Catalysed by aspartate-semialdehyde dehydrogenase: asd (LCABL_01030).
3) L-Aspartate 4-semialdehyde <=> L-Homoserine. L-Homoserine + NAD+ <=> L-Aspartate 4-semialdehyde + NADH + H+ (R01773, EC 1.1.1.3). Catalysed by homoserine dehydrogenase: thrA (LCABL_23330). Alternatively: L-Homoserine + NADP+ <=> L-Aspartate 4-semialdehyde + NADPH + H+ (R01775, EC 1.1.1.3). Catalysed by homoserine dehydrogenase: thrA.
4) L-Homoserine <=> O-Phospho-L-homoserine. ATP + L-Homoserine <=> ADP + O-Phospho-L-homoserine (R01771, EC 2.7.1.39). Catalysed by homoserine kinase: thrB (LCABL_23310).
5) O-Phospho-L-homoserine <=> L-Threonine. O-Phospho-L-homoserine + H2O <=> L-Threonine + Orthophosphate (R01466, EC 4.2.3.1). Catalysed by threonine synthase: thrC (LCABL_23320).

[Reaction sequence 3]
1) D-Glucose 1-phosphate <=> dTDP-glucose. dTTP + D-Glucose 1-phosphate <=> Diphosphate + dTDP-glucose (R02328, EC 2.7.7.24). Catalysed by glucose-1-phosphate thymidylyltransferase: rmlA (LCABL_21820), rmlA (LCABL_22230).
2) dTDP-glucose <=> dTDP-4-oxo-6-deoxy-D-glucose. dTDP-glucose <=> dTDP-4-oxo-6-deoxy-D-glucose + H2O (R06513, EC 4.2.1.46). Catalysed by dTDP-glucose 4,6-dehydratase: rmlB (LCABL_21800), rmlB (LCABL_22210).
3) dTDP-4-oxo-6-deoxy-D-glucose <=> dTDP-4-dehydro-beta-L-rhamnose (R06514, EC 5.1.3.13). Catalysed by dTDP-4-dehydrorhamnose 3,5-epimerase: rmlC (LCABL_21810), rmlC (LCABL_22220).
4) dTDP-4-dehydro-beta-L-rhamnose <=> dTDP-L-rhamnose. dTDP-L-rhamnose + NADP+ <=> dTDP-4-dehydro-beta-L-rhamnose + NADPH + H+ (R02777, EC 1.1.1.133). Catalysed by dTDP-4-dehydrorhamnose reductase: rmlD (LCABL_21790), rmlD (LCABL_22200).

[Reaction sequence 4]
1) Dimethylallyl diphosphate + Isopentenyl diphosphate <=> Geranyl diphosphate. Dimethylallyl diphosphate + Isopentenyl diphosphate <=> Diphosphate + Geranyl diphosphate (R01658, EC 2.5.1.1). Catalysed by geranylgeranyl diphosphate synthase, type II: ispA (LCABL_18520).
2) Geranyl diphosphate + Isopentenyl diphosphate <=> trans,trans-Farnesyl diphosphate. Geranyl diphosphate + Isopentenyl diphosphate <=> Diphosphate + trans,trans-Farnesyl diphosphate (R02003, EC 2.5.1.10). Catalysed by geranylgeranyl diphosphate synthase, type II: ispA.
3) trans,trans-Farnesyl diphosphate + Isopentenyl diphosphate <=> Geranylgeranyl diphosphate. trans,trans-Farnesyl diphosphate + Isopentenyl diphosphate <=> Diphosphate + Geranylgeranyl diphosphate (R02061, EC 2.5.1.29). Catalysed by geranylgeranyl diphosphate synthase, type II: ispA.

[Reaction sequence 5]
1) L-Serine <=> O-Acetyl-L-serine. L-Serine + Acetyl-CoA <=> O-Acetyl-L-serine + CoA (R00586, EC 2.3.1.30). Catalysed by serine O-acetyltransferase: metA (LCABL_05440).
2) O-Acetyl-L-serine + Hydrogen sulfide <=> L-Cysteine. O-Acetyl-L-serine + Hydrogen sulfide <=> L-Cysteine + Acetate (R00897, EC 2.5.1.47). Catalysed by cysteine synthase: cysK1 (LCABL_05450).

[Reaction sequence 6 (genes listed for only part of it)]
1) L-Aspartate <=> 4-Phospho-L-aspartate. Reaction R00480 (thrA, apk), as in step 1 of reaction sequence 2.
2) 4-Phospho-L-aspartate <=> L-Aspartate 4-semialdehyde. Reaction R02291 (asd), as in step 2 of reaction sequence 2.
3) L-Aspartate 4-semialdehyde <=> (2S,4S)-4-Hydroxy-2,3,4,5-tetrahydrodipicolinate. L-Aspartate 4-semialdehyde + Pyruvate <=> (2S,4S)-4-Hydroxy-2,3,4,5-tetrahydrodipicolinate + H2O (R10147, EC 4.3.3.7). Catalysed by 4-hydroxy-tetrahydrodipicolinate synthase: dapA (LCABL_00970).
4) (2S,4S)-4-Hydroxy-2,3,4,5-tetrahydrodipicolinate <=> 2,3,4,5-Tetrahydrodipicolinate. 2,3,4,5-Tetrahydrodipicolinate + NAD+ + H2O <=> (2S,4S)-4-Hydroxy-2,3,4,5-tetrahydrodipicolinate + NADH + H+ (R04198, EC 1.17.1.8). Catalysed by 4-hydroxy-tetrahydrodipicolinate reductase: dapB (LCABL_00960). Alternatively: 2,3,4,5-Tetrahydrodipicolinate + NADP+ + H2O <=> (2S,4S)-4-Hydroxy-2,3,4,5-tetrahydrodipicolinate + NADPH + H+ (R04199, EC 1.17.1.8). Catalysed by 4-hydroxy-tetrahydrodipicolinate reductase: dapB.
5) 2,3,4,5-Tetrahydrodipicolinate <=> LL-2,6-Diaminoheptanedioate. Reaction R07613. No gene is listed for this step.
6) LL-2,6-Diaminoheptanedioate <=> meso-2,6-Diaminoheptanedioate (R02735, EC 5.1.1.7). Catalysed by diaminopimelate epimerase: dapF (LCABL_01020).
7) meso-2,6-Diaminoheptanedioate <=> L-Lysine. meso-2,6-Diaminoheptanedioate <=> L-Lysine + CO2 (R00451, EC 4.1.1.20). Catalysed by diaminopimelate decarboxylase: lysA (LCABL_01000).

[Reaction sequence 7 (genes listed for only part of it)]
1) Acetyl-CoA <=> Acetoacetyl-CoA. 2 Acetyl-CoA <=> CoA + Acetoacetyl-CoA (R00238, EC 2.3.1.9). Catalysed by acetyl-CoA C-acetyltransferase: thlA (LCABL_20050).
2) Acetoacetyl-CoA + Acetyl-CoA <=> (S)-3-Hydroxy-3-methylglutaryl-CoA. (S)-3-Hydroxy-3-methylglutaryl-CoA + CoA <=> Acetyl-CoA + H2O + Acetoacetyl-CoA (R01978, EC 2.3.3.10). Catalysed by hydroxymethylglutaryl-CoA synthase: mvaS (LCABL_20030).
3) (S)-3-Hydroxy-3-methylglutaryl-CoA <=> (R)-Mevalonate. Reaction R02082. No gene is listed for this step.
4) (R)-Mevalonate <=> (R)-5-Phosphomevalonate. ATP + (R)-Mevalonate <=> ADP + (R)-5-Phosphomevalonate (R02245, EC 2.7.1.36). Catalysed by mevalonate kinase: mvaK1 (LCABL_17130).
5) (R)-5-Phosphomevalonate <=> (R)-5-Diphosphomevalonate. ATP + (R)-5-Phosphomevalonate <=> ADP + (R)-5-Diphosphomevalonate (R03245, EC 2.7.4.2). Catalysed by phosphomevalonate kinase: mvaK2 (LCABL_12550).
6) (R)-5-Diphosphomevalonate <=> Isopentenyl diphosphate. ATP + (R)-5-Diphosphomevalonate <=> ADP + Orthophosphate + Isopentenyl diphosphate + CO2 (R01121, EC 4.1.1.33). Catalysed by diphosphomevalonate decarboxylase: mvaD (LCABL_17140).
7) Isopentenyl diphosphate <=> Dimethylallyl diphosphate (R01123, EC 5.3.3.2). Catalysed by isopentenyl-diphosphate Delta-isomerase: fni (LCABL_17150).

[Reaction sequence 8 (genes listed for only part of it)]
1) Chorismate <=> Anthranilate. Reaction R00985 or R00986. No gene is listed for this step.
2) Anthranilate <=> N-(5-Phospho-D-ribosyl)anthranilate. N-(5-Phospho-D-ribosyl)anthranilate + Diphosphate <=> Anthranilate + 5-Phospho-alpha-D-ribose 1-diphosphate (R01073, EC 2.4.2.18). Catalysed by anthranilate phosphoribosyltransferase: trpD (LCABL_00760).
3) N-(5-Phospho-D-ribosyl)anthranilate <=> 1-(2-Carboxyphenylamino)-1-deoxy-D-ribulose 5-phosphate (R03509, EC 5.3.1.24). Catalysed by phosphoribosylanthranilate isomerase: trpF (LCABL_00740).
4) 1-(2-Carboxyphenylamino)-1-deoxy-D-ribulose 5-phosphate <=> Indoleglycerol phosphate. 1-(2-Carboxyphenylamino)-1-deoxy-D-ribulose 5-phosphate <=> Indoleglycerol phosphate + CO2 + H2O (R03508, EC 4.1.1.48). Catalysed by indole-3-glycerol phosphate synthase: trpC (LCABL_00750).
5) Indoleglycerol phosphate <=> L-Tryptophan. L-Serine + Indoleglycerol phosphate <=> L-Tryptophan + D-Glyceraldehyde 3-phosphate + H2O (R02722, EC 4.2.1.20). Catalysed by tryptophan synthase alpha chain: trpA (LCABL_00720); tryptophan synthase beta chain: trpB (LCABL_00730).

[Reaction sequence 9 (genes listed for only part of it)]
1) Ammonia <=> L-Glutamine. ATP + L-Glutamate + Ammonia <=> ADP + Orthophosphate + L-Glutamine (R00253, EC 6.3.1.2). Catalysed by glutamine synthetase: glnA (LCABL_05060), glnA (LCABL_18680).
2) L-Glutamine <=> Carbamoyl phosphate. 2 ATP + L-Glutamine + HCO3- + H2O <=> 2 ADP + Orthophosphate + L-Glutamate + Carbamoyl phosphate (R00575, EC 6.3.5.5). Catalysed by carbamoyl-phosphate synthase large subunit: carB (LCABL_16750); carbamoyl-phosphate synthase small subunit: pyrAA (LCABL_16760).
3) Carbamoyl phosphate <=> L-Citrulline. Reaction R01398. No gene is listed for this step.
4) L-Citrulline <=> N-(L-Arginino)succinate. ATP + L-Citrulline + L-Aspartate <=> AMP + Diphosphate + N-(L-Arginino)succinate (R01954, EC 6.3.4.5). Catalysed by argininosuccinate synthase: argG (LCABL_30160).
5) N-(L-Arginino)succinate <=> L-Arginine. N-(L-Arginino)succinate <=> Fumarate + L-Arginine (R01086, EC 4.3.2.1). Catalysed by argininosuccinate lyase: argH (LCABL_30170).
6) L-Arginine <=> CO2 + Ammonia. Reaction R13308. No gene is listed for this step.

[Reaction sequence 10 (genes listed for only part of it)]
1) D-Glucose 1-phosphate <=> ADP-glucose. ATP + D-Glucose 1-phosphate <=> Diphosphate + ADP-glucose (R00948, EC 2.7.7.27). Catalysed by glucose-1-phosphate adenylyltransferase: glgD (LCABL_22040), glgC (LCABL_22050).
2) ADP-glucose <=> Amylose. ADP-glucose + Amylose <=> ADP + Amylose (R02421, EC 2.4.1.21). Catalysed by starch synthase: glgA (LCABL_22030).
3) Amylose <=> Starch (R02110, EC 2.4.1.18). Catalysed by 1,4-alpha-glucan branching enzyme: glgB (LCABL_22060).
4) Starch <=> Maltodextrin. Reaction R11261. No gene is listed for this step.
5) Maltodextrin <=> 1-alpha-D-[(1->4)-alpha-D-Glucosyl](n-1)-alpha-D-glucopyranoside. Reaction R01824. No gene is listed for this step.
6) 1-alpha-D-[(1->4)-alpha-D-Glucosyl](n-1)-alpha-D-glucopyranoside <=> alpha,alpha-Trehalose. Reaction R11256. No gene is listed for this step.

[Further reactions]
- (S)-3-Hydroxy-3-methylglutaryl-CoA <=> (R)-Mevalonate. (R)-Mevalonate + CoA + 2 NAD+ <=> (S)-3-Hydroxy-3-methylglutaryl-CoA + 2 NADH + 2 H+ (R02081, EC 1.1.1.88). Catalysed by hydroxymethylglutaryl-CoA reductase: mvaA (LCABL_20040).
- Pyruvate <=> (S)-2-Acetolactate. (S)-2-Acetolactate + CO2 <=> 2 Pyruvate (R00226, EC 2.2.1.6). Catalysed by acetolactate synthase I/II/III large subunit: als (LCABL_20650).
- 3-Methyl-2-oxobutanoic acid <=> L-Valine. L-Valine + 2-Oxoglutarate <=> 3-Methyl-2-oxobutanoic acid + L-Glutamate (R01214, EC 2.6.1.42). Catalysed by branched-chain amino acid aminotransferase: ilvE (LCABL_22070).
- 2-Oxobutanoate <=> (S)-2-Aceto-2-hydroxybutanoate. Pyruvate + 2-Oxobutanoate <=> (S)-2-Aceto-2-hydroxybutanoate + CO2 (R08648, EC 2.2.1.6). Catalysed by acetolactate synthase I/II/III large subunit: als.
- (S)-3-Methyl-2-oxopentanoic acid <=> L-Isoleucine. L-Isoleucine + 2-Oxoglutarate <=> (S)-3-Methyl-2-oxopentanoic acid + L-Glutamate (R02199, EC 2.6.1.42). Catalysed by branched-chain amino acid aminotransferase: ilvE.
- Coproporphyrinogen III <=> Protoporphyrinogen IX. Coproporphyrinogen III + 2 S-Adenosyl-L-methionine <=> Protoporphyrinogen IX + 2 CO2 + 2 L-Methionine + 2 5'-Deoxyadenosine (R06895, EC 1.3.98.3). Catalysed by oxygen-independent coproporphyrinogen III oxidase: hemN (LCABL_17810).
- Protoporphyrin <=> Heme. Protoporphyrin + Fe2+ <=> Heme + 2 H+ (R00310, EC 4.98.1.1). Catalysed by protoporphyrin/coproporphyrin ferrochelatase: hemH (LCABL_21650).
- 2-Phosphoglycolate <=> Glycolate. 2-Phosphoglycolate + H2O <=> Glycolate + Orthophosphate (R01334, EC 3.1.3.18). Catalysed by phosphoglycolate phosphatase: LCABL_08210.
- Glycolate + Oxygen <=> Glyoxylate + Hydrogen peroxide (R00475, EC 1.1.3.15). Catalysed by glycolate dehydrogenase FAD-linked subunit: loxD (LCABL_24890).
- Glyoxylate + L-Glutamate <=> 2-Oxoglutarate + Glycine. Glycine + 2-Oxoglutarate <=> Glyoxylate + L-Glutamate (R00372, EC 2.6.1.-). Catalysed by 2-aminoadipate transaminase: LCABL_28150.
- Glycine <=> L-Serine. 5,10-Methylenetetrahydrofolate + Glycine + H2O <=> Tetrahydrofolate + L-Serine (R00945, EC 2.1.2.1). Catalysed by glycine hydroxymethyltransferase: glyA (LCABL_13800).
- Glycine <=> Ammonia. Glycine + Tetrahydrofolate + NAD+ <=> 5,10-Methylenetetrahydrofolate + Ammonia + CO2 + NADH + H+ (R01221, EC 1.4.1.27). Catalysed by dihydrolipoyl dehydrogenase: pdhD (LCABL_15390), bkdD (LCABL_16690).
- Riboflavin <=> FMN. ATP + Riboflavin <=> ADP + FMN (R00549, EC 2.7.1.26). Catalysed by riboflavin kinase / FMN adenylyltransferase: ribC2 (LCABL_17820).
- FMN <=> FAD. ATP + FMN <=> Diphosphate + FAD (R00161, EC 2.7.7.2). Catalysed by riboflavin kinase / FMN adenylyltransferase: ribC2.
- 1,4-Dihydroxy-2-naphthoate + all-trans-Polyprenyl diphosphate <=> Demethylmenaquinol. all-trans-Polyprenyl diphosphate + 1,4-Dihydroxy-2-naphthoate <=> Demethylmenaquinol + Diphosphate + CO2 (R10757, EC 2.5.1.74). Catalysed by 1,4-dihydroxy-2-naphthoate polyprenyltransferase: menA (LCABL_23470).
- D-Fructose 6-phosphate <=> D-Mannose 6-phosphate. D-Mannose 6-phosphate <=> D-Fructose 6-phosphate (R00772, EC 5.3.1.8). Catalysed by mannose-6-phosphate isomerase: manA (LCABL_02870), pmi (LCABL_06290).
- 4-(Cytidine 5'-diphospho)-2-C-methyl-D-erythritol <=> 2-Phospho-4-(cytidine 5'-diphospho)-2-C-methyl-D-erythritol. 4-(Cytidine 5'-diphospho)-2-C-methyl-D-erythritol + ATP <=> 2-Phospho-4-(cytidine 5'-diphospho)-2-C-methyl-D-erythritol + ADP (R05634, EC 2.7.1.148). Catalysed by 4-diphosphocytidyl-2-C-methyl-D-erythritol kinase: ispE (LCABL_27570).
- Anthraniloyl-CoA <=> 2-Methylquinolin-4-ol. Anthraniloyl-CoA + 2 Malonyl-CoA <=> 2-Methylquinolin-4-ol + 3 CO2 + 3 CoA (R12049, EC 2.3.1.-). Catalysed by acyl carrier protein: acpP (LCABL_18280), acpP (LCABL_22990).
- Indoleglycerol phosphate <=> Indole. Indoleglycerol phosphate <=> Indole + D-Glyceraldehyde 3-phosphate (R02340, EC 4.2.1.20). Catalysed by tryptophan synthase alpha chain: trpA; tryptophan synthase beta chain: trpB.
- L-Methionine <=> S-Adenosyl-L-methionine. Orthophosphate + Diphosphate + S-Adenosyl-L-methionine <=> ATP + L-Methionine + H2O (R00177, EC 2.5.1.6). Catalysed by S-adenosylmethionine synthetase: metK (LCABL_09430).
- 2-Dehydropantoate <=> (R)-Pantoate. (R)-Pantoate + NADP+ <=> 2-Dehydropantoate + NADPH + H+ (R02472, EC 1.1.1.169). Catalysed by 2-dehydropantoate 2-reductase: panE (LCABL_16650).
- Chorismate <=> Prephenate (R01715, EC 5.4.99.5). Catalysed by chorismate mutase: pheB (LCABL_12100).
- Phenylpyruvate <=> L-Phenylalanine. L-Phenylalanine + 2-Oxoglutarate <=> Phenylpyruvate + L-Glutamate (R00694, EC 2.6.1.9). Catalysed by histidinol-phosphate aminotransferase: hisC.
- trans,trans-Farnesyl diphosphate <=> di-trans,poly-cis-Undecaprenyl diphosphate. trans,trans-Farnesyl diphosphate + 8 Isopentenyl diphosphate <=> di-trans,poly-cis-Undecaprenyl diphosphate + 8 Diphosphate (R06447, EC 2.5.1.31). Catalysed by undecaprenyl diphosphate synthase: uppS (LCABL_17950).
- Acyl-carrier protein + Malonyl-CoA <=> Malonyl-[acyl-carrier protein]. Malonyl-CoA + Acyl-carrier protein <=> CoA + Malonyl-[acyl-carrier protein] (R01626, EC 2.3.1.39). Catalysed by [acyl-carrier-protein] S-malonyltransferase: fabD (LCABL_22970).
- Acetyl-CoA <=> Malonyl-CoA. ATP + Acetyl-CoA + HCO3- <=> ADP + Orthophosphate + Malonyl-CoA (R00742, EC 6.4.1.2). Catalysed by acetyl-CoA carboxylase, biotin carboxylase subunit: accC (LCABL_22920); acetyl-CoA carboxylase carboxyl transferase subunit alpha: accA (LCABL_22900); acetyl-CoA carboxylase carboxyl transferase subunit beta: accD (LCABL_22910); acetyl-CoA carboxylase biotin carboxyl carrier protein: accB (LCABL_22940).
- cis-beta-D-Glucosyl-2-hydroxycinnamate <=> cis-2-Hydroxycinnamate. cis-beta-D-Glucosyl-2-hydroxycinnamate + H2O <=> cis-2-Hydroxycinnamate + D-Glucose (R04998, EC 3.2.1.21). Catalysed by beta-glucosidase: bglB (LCABL_07640).
- Malonyl-CoA <=> Dodecanoyl-[acyl-carrier protein]. Malonyl-CoA + Acetyl-CoA <=> Dodecanoyl-[acyl-carrier protein] (R11671). Catalysed by 3-oxoacyl-[acyl-carrier protein] reductase: fabG (LCABL_10320), fabG (LCABL_22380), fabG (LCABL_22960); [acyl-carrier-protein] S-malonyltransferase: fabD.
- Oxaloacetate <=> Phosphoenolpyruvate. ATP + Oxaloacetate <=> ADP + Phosphoenolpyruvate + CO2 (R00341, EC 4.1.1.49). Catalysed by phosphoenolpyruvate carboxykinase (ATP): pck (LCABL_20410).
- Phosphoenolpyruvate + Glycerone <=> Pyruvate + Glycerone phosphate (R01012, EC 2.7.1.121). Catalysed by phosphoenolpyruvate---glycerone phosphotransferase subunit DhaK: dhaK (LCABL_04180), dak1B (LCABL_04940).
- Pyruvate <=> Phosphoenolpyruvate. ATP + Pyruvate <=> ADP + Phosphoenolpyruvate (R00200, EC 2.7.1.40). Catalysed by pyruvate kinase: pyk (LCABL_15850).
- Pyruvate <=> Acetyl-CoA. Pyruvate + CoA + NAD+ <=> Acetyl-CoA + CO2 + NADH + H+ (R00209, EC 1.2.1.104). Catalysed by pyruvate dehydrogenase E1 component subunit alpha: pdhA (LCABL_15360); pyruvate dehydrogenase E1 component subunit beta: pdhB (LCABL_15370); dihydrolipoyl dehydrogenase: pdhD, bkdD; pyruvate dehydrogenase E2 component (dihydrolipoyllysine-residue acetyltransferase): pdhC (LCABL_15380).
- L-Tyrosine <=> 3-(4-Hydroxyphenyl)pyruvate. L-Tyrosine + 2-Oxoglutarate <=> 3-(4-Hydroxyphenyl)pyruvate + L-Glutamate (R00734, EC 2.6.1.9). Catalysed by histidinol-phosphate aminotransferase: hisC.
- Dimethylallyl diphosphate <=> tRNA containing 6-isopentenyladenosine. Dimethylallyl diphosphate + tRNA adenine <=> Diphosphate + tRNA containing 6-isopentenyladenosine (R01122, EC 2.5.1.75). Catalysed by tRNA dimethylallyltransferase: miaA (LCABL_18720).
- (S)-2-Acetolactate <=> (R)-Acetoin. (S)-2-Acetolactate <=> (R)-Acetoin + CO2 (R02948, EC 4.1.1.5). Catalysed by acetolactate decarboxylase: aldB (LCABL_20640).
- 2-Oxoglutarate <=> Succinyl-CoA. 2-Oxoglutarate + CoA + NAD+ <=> Succinyl-CoA + CO2 + NADH + H+ (R08549, EC 1.2.1.105). Catalysed by dihydrolipoyl dehydrogenase: pdhD, bkdD.
- L-Glutamate <=> 2-Oxoglutarate. 2 L-Glutamate + NADP+ <=> L-Glutamine + 2-Oxoglutarate + NADPH + H+ (R00114, EC 1.4.1.13). Catalysed by glutamate synthase (NADPH) large chain: gltA (LCABL_27240); glutamate synthase (NADPH) small chain: gltB (LCABL_27230).
- L-Glutamate <=> L-Glutamyl 5-phosphate. ATP + L-Glutamate <=> ADP + L-Glutamyl 5-phosphate (R00239, EC 2.7.2.11). Catalysed by glutamate 5-kinase: proB (LCABL_25360).

This pathway is Biosynthesis of secondary metabolites - Lacticaseibacillus paracasei BL23.
KEGG pathway lcb01110
Class: Pathway map
